Transport, extracellular in Bacillus subtilis subsp. subtilis str. 168
Subsystem of gh2_transposed_filled_constrained (YahyaFarooqi/AntiGEM), a genome-scale metabolic model of Bacillus subtilis subsp. subtilis str. 168. It holds 8 reactions and 4 genes.
The model file names no subsystems; reactions are grouped by the subsystem or pathway that their identifiers have in BiGG, VMH, KEGG or MetaCyc, so a group may be only a fragment of its pathway.

reaction | equation | compartment | EC | gene rule | PMID
Acetate reversible transport via proton symport | Acetate [extracellular space] + H+ [extracellular space] <-> Acetate [cytosol] + H+ [cytosol] | several | - | - | -
CO2 transporter via diffusion | CO2 [extracellular space] <-> CO2 [cytosol] | several | - | - | -
Glycine reversible transport via proton symport | Glycine [extracellular space] + H+ [extracellular space] <-> Glycine [cytosol] + H+ [cytosol] | several | - | - | -
H2O transport via diffusion | H2O [extracellular space] <-> H2O [cytosol] | several | - | - | -
Glycolate transport via proton symport, reversible | Glycolate [extracellular space] + H+ [extracellular space] <-> Glycolate [cytosol] + H+ [cytosol] | several | - | lctP or lutP | -
O2 transport  diffusion | O2 [extracellular space] <-> O2 [cytosol] | several | - | - | -
Ammonia reversible transport | Ammonium [extracellular space] <-> Ammonium [cytosol] | several | - | amtB | -
Phosphate reversible transport via symport | H+ [extracellular space] + Phosphate [extracellular space] <-> H+ [cytosol] + Phosphate [cytosol] | several | - | pitB | -

Genes: lctP, lutP, amtB, pitB